Cardiolipin Biosynthesis CL(i-14:0/a-15:0/18:2(9Z,11Z)/a-17:0)[rac] (SMP0365083)

Organism: Homo sapiens
Category: Metabolite Pathway / Metabolic

Reactions among these elements:
1. Dihydroxyacetone phosphate + NADH => Glycerol 3-phosphate + NAD; catalyst: Glycerol-3-phosphate dehydrogenase [NAD(+)], cytoplasmic (GPD1)
2. Isotetradecanoyl-CoA + Glycerol 3-phosphate => Coenzyme A + LysoPA(i-14:0/0:0); catalyst: Glycerol-3-phosphate acyltransferase (GPAM)
3. LysoPA(i-14:0/0:0) + Anteisopentadecanoyl-CoA => PA(i-14:0/a-15:0) + Coenzyme A; catalyst: 1-Acyl-sn-glycerol-3-phosphate acyltransferase epsilon (AGPAT5)
4. Cytidine triphosphate + PA(i-14:0/a-15:0) => Pyrophosphate + CDP-DG(i-14:0/a-15:0); catalyst: Phosphatidate cytidylyltransferase 2 (CDS2)
5. CDP-DG(i-14:0/a-15:0) + Glycerol 3-phosphate => PGP(i-14:0/a-15:0) + Cytidine monophosphate; catalyst: CDP-diacylglycerol--glycerol-3-phosphate 3-phosphatidyltransferase, mitochondrial (PGS1)

Proteins:
Glycerol-3-phosphate dehydrogenase [NAD(+)], cytoplasmic (GPD1, P21695); 1-Acyl-sn-glycerol-3-phosphate acyltransferase epsilon (AGPAT5, Q9NUQ2); Phosphatidate cytidylyltransferase 2 (CDS2, O95674); CDP-diacylglycerol--glycerol-3-phosphate 3-phosphatidyltransferase, mitochondrial (PGS1, Q32NB8); Phosphatidylglycerophosphatase and protein-tyrosine phosphatase 1 (PTPMT1, Q8WUK0); Cardiolipin synthase (CRLS1, Q9UJA2); Glycerol-3-phosphate acyltransferase

Genes in the diagram:
GPAM

Metabolites:
Anteisopentadecanoyl-CoA; CDP-DG(18:2(9Z,11Z)/a-17:0); CDP-DG(i-14:0/a-15:0); Coenzyme A; Cytidine monophosphate; Cytidine triphosphate; Dihydroxyacetone phosphate; Glycerol 3-phosphate; Hydrogen Ion; Isotetradecanoyl-CoA; LysoPA(i-14:0/0:0); NAD; NADH; PA(i-14:0/a-15:0); PG(16:0/16:0); PGP(i-14:0/a-15:0); Phosphate; Pyrophosphate; Water

Summary:
Cardiolipin (CL) is an important component of the inner mitochondrial membrane where it constitutes about 20% of the total lipid composition. It is essential for the optimal function of numerous enzymes that are involved in mitochondrial energy metabolism (Wikipedia). Cardiolipin biosynthesis occurs mainly in the mitochondria, but there also exists an alternative synthesis route for CDP-diacylglycerol that takes place in the endoplasmic reticulum. This second route may supplement this pathway. All membrane-localized enzymes are coloured dark green in the image. First, dihydroxyacetone phosphate (or glycerone phosphate) from glycolysis is used by the cytosolic enzyme glycerol-3-phosphate dehydrogenase [NAD(+)] to synthesize sn-glycerol 3-phosphate. Second, the mitochondrial outer membrane enzyme glycerol-3-phosphate acyltransferase esterifies an acyl-group to the sn-1 position of sn-glycerol 3-phosphate to form 1-acyl-sn-glycerol 3-phosphate (lysophosphatidic acid or LPA). Third, the enzyme 1-acyl-sn-glycerol-3-phosphate acyltransferase converts LPA into phosphatidic acid (PA or 1,2-diacyl-sn-glycerol 3-phosphate) by esterifying an acyl-group to the sn-2 position of the glycerol backbone. PA is then transferred to the inner mitochondrial membrane to continue cardiolipin synthesis. Fourth, magnesium-dependent phosphatidate cytidylyltransferase catalyzes the conversion of PA into CDP-diacylglycerol. Fifth, CDP-diacylglycerol--glycerol-3-phosphate 3-phosphatidyltransferase synthesizes phosphatidylglycerophosphate (PGP). Sixth, phosphatidylglycerophosphatase and protein-tyrosine phosphatase dephosphorylates PGP to form phosphatidylglycerol (PG). Last, cardiolipin synthase catalyzes the synthesis of cardiolipin by transferring a phosphatidyl group from a second CDP-diacylglycerol to PG. It requires a divalent metal cation cofactor.

References:
PMID 16678169, PMID 21173190, PMID 22409430, PMID 16460752, PMID 24549054, PMID 7772607, PMID 14702039, PMID 17974005